One subsystem of AGORA2 Escherichia coli 93 0624, a genome-scale metabolic model of Escherichia coli 93 0624, version 2.01: 20 reactions and 17 genes.

1. 1-deoxy-D-xylulose 5-phosphate synthase, EC 4.1.3.37
   Glyceraldehyde 3-phosphate + H+ + Pyruvate => CO2 + 1-deoxy-D-xylulose 5-phosphate  (cytosol)
   Genes: 869680.4.191.peg
   MetaNetX MNXR55306

2. 1-deoxy-D-xylulose reductoisomerase, reversible, EC 1.1.1.267
   1-deoxy-D-xylulose 5-phosphate + H+ + NADPH <=> 2-C-methyl-D-erythritol 4-phosphate + NADP+  (cytosol)
   Genes: EC930624_RS17710 or WP_000811923.1
   MetaNetX MNXR1818

3. 2-C-methyl-D-erythritol 4-phosphate cytidylyltransferase, EC 2.7.7.60
   2-C-methyl-D-erythritol 4-phosphate + CTP + H+ => 4-(cytidine 5-diphospho)-2-C-methyl-D-erythritol + Diphosphate  (cytosol)
   Genes: WP_000246138.1 or EC930624_RS03825
   MetaNetX MNXR69431

4. 4-(cytidine 5-diphospho)-2-C-methyl-D-erythritol kinase, EC 2.7.1.148
   4-(cytidine 5-diphospho)-2-C-methyl-D-erythritol + ATP => 2-phospho-4-(cytidine 5-diphospho)-2-C-methyl-D-erythritol + ADP + H+  (cytosol)
   Genes: EC930624_RS21680
   MetaNetX MNXR1102

5. 2-C-methyl-D-erythritol 2,4-cyclodiphosphate synthase, EC 4.6.1.12
   2-phospho-4-(cytidine 5-diphospho)-2-C-methyl-D-erythritol => 2-C-methyl-D-erythritol 2,4-cyclodiphosphate + CMP  (cytosol)
   Genes: WP_001219242.1 or EC930624_RS03820
   MetaNetX MNXR3474

6. 2C-methyl-D-erythritol 2,4 cyclodiphosphate dehydratase, EC 1.17.7.1
   2-C-methyl-D-erythritol 2,4-cyclodiphosphate + NADH => 1-hydroxy-2-methyl-2-(E)-butenyl 4-diphosphate + H2O + NAD+  (cytosol)
   Genes: EC930624_RS0226285
   MetaNetX MNXR55700

7. 1-hydroxy-2-methyl-2-(E)-butenyl 4-diphosphate reductase (dmpp), EC 1.17.1.2
   1-hydroxy-2-methyl-2-(E)-butenyl 4-diphosphate + H+ + NADH => Dimethylallyl diphosphate + H2O + NAD+  (cytosol)
   Genes: WP_001166395.1 or EC930624_RS17030
   MetaNetX MNXR68731

8. Dimethylallyl-diphosphate:aspulvinone-E dimethylallyltransferase
   Aspulvinone E + 2 Dimethylallyl diphosphate <=> Aspulvinone H + 2 Diphosphate  (cytosol)
   Genes: EC930624_RS01955

9. 4-hydroxy-3-methylbut-2-enyl diphosphate reductase (NADP), reversible, EC 1.17.1.2
   1-hydroxy-2-methyl-2-(E)-butenyl 4-diphosphate + H+ + NADPH <=> Dimethylallyl diphosphate + H2O + NADP+  (cytosol)
   Genes: WP_001166395.1 or EC930624_RS17030
   MetaNetX MNXR71767

10. dimethylallyl-diphosphate:leachianone-G 2-dimethylallyltransferase
   Dimethylallyl diphosphate + Leachianone G <=> Diphosphate + Sophoraflavanone G  (cytosol)
   Genes: EC930624_RS10280

11. dimethylallyl-diphosphate:naringenin 8-dimethylallyltransferase
   Dimethylallyl diphosphate + Naringenin <=> Flavaprenin + Diphosphate  (cytosol)
   Genes: EC930624_RS08165

12. 1-hydroxy-2-methyl-2-(E)-butenyl 4-diphosphate reductase (ipdp), EC 1.17.1.2
   1-hydroxy-2-methyl-2-(E)-butenyl 4-diphosphate + H+ + NADH => H2O + Isopentenyl diphosphate + NAD+  (cytosol)
   Genes: WP_001166395.1 or EC930624_RS17030
   MetaNetX MNXR55660

13. geranylgeranyltranstransferase, EC 2.5.1.81
   2-trans,6-trans,10-trans-geranylgeranyl diphosphate(3-) + Isopentenyl diphosphate => all-trans-Pentaprenyl diphosphate + Diphosphate  (cytosol)
   Genes: WP_001047340.1 or EC930624_RS11105
   MetaNetX MNXR71442

14. trans-pentaprenyltranstransferase, EC 2.5.1.90
   Isopentenyl diphosphate + all-trans-Pentaprenyl diphosphate => all-trans-Hexaprenyl diphosphate + Diphosphate  (cytosol)
   Genes: WP_001047340.1 or EC930624_RS11105
   MetaNetX MNXR74519

15. trans-hexaprenyltranstransferase, EC 2.5.1.30
   all-trans-Hexaprenyl diphosphate + Isopentenyl diphosphate => all-trans-Heptaprenyl diphosphate + Diphosphate  (cytosol)
   Genes: WP_001047340.1 or EC930624_RS11105
   MetaNetX MNXR69238

16. all-trans-Heptaprenyltransferase, EC 2.5.1.90
   all-trans-Heptaprenyl diphosphate + Isopentenyl diphosphate => all-trans-Octaprenyl diphosphate + Diphosphate  (cytosol)
   Genes: WP_001047340.1 or EC930624_RS11105
   MetaNetX MNXR74518

17. prenyl transferase, EC 2.5.1.30
   Farnesyl diphosphate + 4 Isopentenyl diphosphate => all-trans-Heptaprenyl diphosphate + 4 Diphosphate  (cytosol)

18. isopentenyl-diphosphateNAD(P)+ oxidoreductase, EC 1.17.1.2
   1-hydroxy-2-methyl-2-(E)-butenyl 4-diphosphate + H+ + NADPH => H2O + Isopentenyl diphosphate + NADP+  (cytosol)
   Genes: EC930624_RS17030 or WP_001166395.1
   MetaNetX MNXR57060

19. S-prenyl-L-cysteine:oxygen oxidoreductase
   H2O + O2 + Prenyl-L-cysteine => L-cysteine + Hydrogen peroxide + Prenal  (cytosol)
   Genes: WP_001295196.1

20. solanesyl-diphosphate:4-hydroxybenzoate nonaprenyltransferase
   4-hydroxybenzoate + all-trans-Nonaprenyl diphosphate; solanesyl diphosphate <=> Nonaprenyl-4-hydroxybenzoate + Diphosphate  (cytosol)
   Genes: EC930624_RS01955

Subsystem: Terpenoid backbone biosynthesis